# Methane metabolism - Thermosipho sp. 1063
KEGG pathway thp00680
Organism: Thermosipho sp. 1063 (Prokaryotes > Bacteria > Thermotogota > Thermosipho)
Genes are placed on KEGG's reference pathway by orthology. The organism may not use every step.
Class: Metabolism > Energy metabolism

[Formaldehyde assimilation, ribulose monophosphate pathway (module M00345, partly present)]
1. D-Ribulose 5-phosphate + Formaldehyde => D-arabino-Hex-3-ulose 6-phosphate. Reaction R05338. No gene is listed for this step.
2. D-arabino-Hex-3-ulose 6-phosphate => D-Fructose 6-phosphate. Reaction R05339. No gene is listed for this step.
3. D-Fructose 6-phosphate => D-Fructose 1,6-bisphosphate. ATP + D-Fructose 6-phosphate <=> ADP + D-Fructose 1,6-bisphosphate (R00756, EC 2.7.1.11). Catalysed by 6-phosphofructokinase 1: BG95_08680; 6-phosphofructokinase 2: BG95_00725; ATP-dependent phosphofructokinase / diphosphate-dependent phosphofructokinase: BG95_01050, BG95_05020.
4. D-Fructose 1,6-bisphosphate <=> D-Glyceraldehyde 3-phosphate. D-Fructose 1,6-bisphosphate <=> Glycerone phosphate + D-Glyceraldehyde 3-phosphate (R01068, EC 4.1.2.13). Catalysed by fructose-bisphosphate aldolase, class II: kbaY (BG95_07125).

[Further reactions]
* Glycine => L-Serine. 5,10-Methylenetetrahydrofolate + Glycine + H2O <=> Tetrahydrofolate + L-Serine (R00945, EC 2.1.2.1). Catalysed by glycine hydroxymethyltransferase: glyA (BG95_04865).
* D-Glycerate => 2-Phospho-D-glycerate. D-Glycerate + ATP <=> 2-Phospho-D-glycerate + ADP (R08572, EC 2.7.1.165). Catalysed by glycerate 2-kinase: BG95_01595.
* 2-Phospho-D-glycerate <=> Phosphoenolpyruvate. 2-Phospho-D-glycerate <=> Phosphoenolpyruvate + H2O (R00658, EC 4.2.1.11). Catalysed by enolase 1/2/3: eno (BG95_02005).
* Acetate <=> Acetyl phosphate. ATP + Acetate <=> ADP + Acetyl phosphate (R00315, EC 2.7.2.1). Catalysed by acetate kinase: BG95_07120.
* (2R)-O-Phospho-3-sulfolactate => (2R)-3-Sulfolactate. (2R)-O-Phospho-3-sulfolactate + H2O <=> (2R)-3-Sulfolactate + Orthophosphate (R05789, EC 3.1.3.71). Catalysed by 2-phosphosulfolactate phosphatase: BG95_03285.
* D-Fructose 1,6-bisphosphate => D-Fructose 6-phosphate. D-Fructose 1,6-bisphosphate + H2O <=> D-Fructose 6-phosphate + Orthophosphate (R00762, EC 3.1.3.11). Catalysed by fructose-1,6-bisphosphatase II: BG95_05090.
* L-Serine => 5,10-Methylenetetrahydromethanopterin. L-Serine + 5,6,7,8-Tetrahydromethanopterin <=> 5,10-Methylenetetrahydromethanopterin + Glycine + H2O (R09099, EC 2.1.2.1). Catalysed by glycine hydroxymethyltransferase: glyA.
* 2-Phospho-D-glycerate <=> 3-Phospho-D-glycerate (R01518, EC 5.4.2.12). Catalysed by 2,3-bisphosphoglycerate-independent phosphoglycerate mutase: BG95_07795.
* Acetyl-CoA => Pyruvate. 2 Reduced ferredoxin + Acetyl-CoA + CO2 + 2 H+ <=> 2 Oxidized ferredoxin + Pyruvate + CoA (R01196, EC 1.2.7.1). Catalysed by pyruvate ferredoxin oxidoreductase alpha subunit: porA (BG95_02810); pyruvate ferredoxin oxidoreductase beta subunit: BG95_02815; pyruvate ferredoxin oxidoreductase delta subunit: BG95_02805; pyruvate ferredoxin oxidoreductase gamma subunit: BG95_02800.
